Mb_iAF692 (ankueken/concordant_complexes): Coenzyme M Biosynthesis
Organism: an organism or community that the file does not name
6 reactions and 2 genes.

reaction | equation | compartment | EC | gene rule | PMID
phosphosulfolactate synthase | H + Phosphoenolpyruvate + Sulfite => L sulfolactyl phosphate | cytosol | - | - | -
2 phosphosulfolactate phosphatase | H2O + L sulfolactyl phosphate => Phosphate + L sulfolactate | cytosol | - | MBd4793 | -
sulfopyruvate decarboxylase | 3 Sulfopyruvate + H => 2 sulfoacetaldehyde + CO2 | cytosol | 4.1.1.79 | MBd1320 | -
sulfomethyl thiazolidine synthase | 2 sulfoacetaldehyde + L Cysteine => 2 sulfomethyl thiazolidine 4 carboxylic acid + H2O | cytosol | - | - | -
sulfoethylcysteine synthase | 2 sulfomethyl thiazolidine 4 carboxylic acid + H + Nicotinamide adenine dinucleotide reduced => NAD+ + sulfoethylcysteine | cytosol | - | - | -
coenzyme M synthase | H2O + sulfoethylcysteine => coenzyme m + Ammonium + Pyruvate | cytosol | - | - | -

Genes: MBd4793, MBd1320